A KEGG organism pathway
Organism: Staphylococcus aureus subsp. aureus JH9 (MRSA/VISA) (Prokaryotes > Bacteria > Bacilli > Staphylococcus)
Derived from the reference map by orthology, which does not show that the pathway is active here.

Reaction sequence 1
Step 1: D-Fructose 6-phosphate => D-Glucosamine 6-phosphate. L-Glutamine + D-Fructose 6-phosphate <=> L-Glutamate + D-Glucosamine 6-phosphate (R00768, EC 2.6.1.16). Catalysed by glutamine---fructose-6-phosphate transaminase (isomerizing): SaurJH9_2187.
Step 2: D-Glucosamine 6-phosphate => alpha-D-Glucosamine 1-phosphate. alpha-D-Glucosamine 1-phosphate <=> D-Glucosamine 6-phosphate (R02060, EC 5.4.2.10). Catalysed by phosphoglucosamine mutase: SaurJH9_2193.
Step 3: alpha-D-Glucosamine 1-phosphate => N-Acetyl-alpha-D-glucosamine 1-phosphate. Acetyl-CoA + alpha-D-Glucosamine 1-phosphate <=> CoA + N-Acetyl-alpha-D-glucosamine 1-phosphate (R05332, EC 2.3.1.157). Catalysed by bifunctional UDP-N-acetylglucosamine pyrophosphorylase / glucosamine-1-phosphate N-acetyltransferase: SaurJH9_0521.
Step 4: N-Acetyl-alpha-D-glucosamine 1-phosphate => UDP-N-acetyl-alpha-D-glucosamine. UTP + N-Acetyl-alpha-D-glucosamine 1-phosphate <=> Diphosphate + UDP-N-acetyl-alpha-D-glucosamine (R00416, EC 2.7.7.23). Catalysed by bifunctional UDP-N-acetylglucosamine pyrophosphorylase / glucosamine-1-phosphate N-acetyltransferase: SaurJH9_0521.
Step 5: UDP-N-acetyl-alpha-D-glucosamine => UDP-N-acetyl-3-(1-carboxyvinyl)-D-glucosamine. Phosphoenolpyruvate + UDP-N-acetyl-alpha-D-glucosamine <=> UDP-N-acetyl-3-(1-carboxyvinyl)-D-glucosamine + Orthophosphate (R00660, EC 2.5.1.7). Catalysed by UDP-N-acetylglucosamine 1-carboxyvinyltransferase: SaurJH9_2136, SaurJH9_2160.
Step 6: UDP-N-acetyl-3-(1-carboxyvinyl)-D-glucosamine => UDP-N-acetylmuramate. UDP-N-acetylmuramate + NAD+ <=> UDP-N-acetyl-3-(1-carboxyvinyl)-D-glucosamine + NADH + H+ (R03191, EC 1.3.1.98). Catalysed by UDP-N-acetylmuramate dehydrogenase: SaurJH9_0762. Alternatively: UDP-N-acetylmuramate + NADP+ <=> UDP-N-acetyl-3-(1-carboxyvinyl)-D-glucosamine + NADPH + H+ (R03192, EC 1.3.1.98). Catalysed by UDP-N-acetylmuramate dehydrogenase: SaurJH9_0762.

Reaction sequence 2
Step 1: UDP-N-acetyl-alpha-D-glucosamine => UDP-2-acetamido-2,6-dideoxy-beta-L-arabino-hexos-4-ulose. UDP-N-acetyl-alpha-D-glucosamine <=> UDP-2-acetamido-2,6-dideoxy-beta-L-arabino-hexos-4-ulose + H2O (R09697, EC 4.2.1.115). Catalysed by UDP-N-acetylglucosamine 4,6-dehydratase: SaurJH9_0139.
Step 2: UDP-2-acetamido-2,6-dideoxy-beta-L-arabino-hexos-4-ulose <=> UDP-2-acetamido-2,6-dideoxy-beta-L-lyxo-4-hexulose (R12553, EC 1.1.1.367). Catalysed by UDP-2-acetamido-2,6-beta-L-arabino-hexul-4-ose reductase: SaurJH9_0140.
Step 3: UDP-2-acetamido-2,6-dideoxy-beta-L-lyxo-4-hexulose => UDP-2-acetamido-2,6-dideoxy-beta-L-talose. UDP-2-acetamido-2,6-dideoxy-beta-L-lyxo-4-hexulose + NADPH + H+ <=> UDP-2-acetamido-2,6-dideoxy-beta-L-talose + NADP+ (R12552, EC 1.1.1.367). Catalysed by UDP-2-acetamido-2,6-beta-L-arabino-hexul-4-ose reductase: SaurJH9_0140.
Step 4: UDP-2-acetamido-2,6-dideoxy-beta-L-talose <=> UDP-N-acetyl-beta-L-fucosamine (R10676, EC 5.1.3.28). Catalysed by UDP-N-acetyl-L-fucosamine synthase: SaurJH9_0141.

Reaction sequence 3
Step 1: alpha-D-Glucose => alpha-D-Glucose 6-phosphate. ATP + alpha-D-Glucose <=> ADP + alpha-D-Glucose 6-phosphate (R01786, EC 2.7.1.2). Catalysed by glucokinase: SaurJH9_1605.
Step 2: alpha-D-Glucose 6-phosphate => D-Glucose 1-phosphate. D-Glucose 1-phosphate <=> alpha-D-Glucose 6-phosphate (R00959, EC 5.4.2.2). Catalysed by phosphoglucomutase: SaurJH9_2517.
Step 3: D-Glucose 1-phosphate => UDP-glucose. UTP + D-Glucose 1-phosphate <=> Diphosphate + UDP-glucose (R00289, EC 2.7.7.9). Catalysed by UTP--glucose-1-phosphate uridylyltransferase: SaurJH9_2524.

Reaction sequence 4
Step 1: UDP-N-acetyl-alpha-D-glucosamine <=> UDP-N-acetyl-D-mannosamine (R00420, EC 5.1.3.14). Catalysed by UDP-N-acetylglucosamine 2-epimerase (non-hydrolysing): SaurJH9_0150, SaurJH9_2147.
Step 2: UDP-N-acetyl-D-mannosamine => UDP-N-acetyl-D-mannosaminouronate. UDP-N-acetyl-D-mannosamine + 2 NAD+ + H2O <=> UDP-N-acetyl-D-mannosaminouronate + 2 NADH + 2 H+ (R03317, EC 1.1.1.336). Catalysed by UDP-N-acetyl-D-mannosaminuronic acid dehydrogenase: SaurJH9_0149.

Further reactions
* UDP-N-acetyl-alpha-D-glucosamine => UDP-2-acetamido-4-dehydro-2,6-dideoxyglucose. UDP-N-acetyl-alpha-D-glucosamine <=> UDP-2-acetamido-4-dehydro-2,6-dideoxyglucose + H2O (R10266, EC 4.2.1.135). Catalysed by UDP-N-acetylglucosamine 4,6-dehydratase: SaurJH9_0138.
* D-Fructose 6-phosphate <=> D-Mannose 6-phosphate. D-Mannose 6-phosphate <=> D-Fructose 6-phosphate (R00772, EC 5.3.1.8). Catalysed by mannose-6-phosphate isomerase: SaurJH9_2179, SaurJH9_2666.
* UDP-glucose <=> UDP-alpha-D-galactose (R00291, EC 5.1.3.2). Catalysed by UDP-glucose 4-epimerase: SaurJH9_0114.
* alpha-D-Glucose 6-phosphate <=> D-Fructose 6-phosphate (R13199, EC 5.3.1.9). Catalysed by glucose-6-phosphate isomerase: SaurJH9_0962, SaurJH9_2766.
* D-Fructose => D-Fructose 6-phosphate. ATP + D-Fructose <=> ADP + D-Fructose 6-phosphate (R00760, EC 2.7.1.4). Catalysed by fructokinase: SaurJH9_2077.

Name of this pathway: Biosynthesis of nucleotide sugars - Staphylococcus aureus subsp. aureus JH9 (MRSA/VISA)
KEGG pathway saj01250
Class: Pathway map

Modules complete in this genome
* UDP-Glc biosynthesis, Glc => UDP-Glc (M00549)
* UDP-L-FucNAc biosynthesis, UDP-GlcNAc => UDP-L-FucNAc (M00923)
* UDP-GlcNAc biosynthesis, prokaryotes, Fru-6P => UDP-GlcNAc (M00909)
* UDP-MurNAc biosynthesis, Fru-6P => UDP-MurNAc (M00995)
* UDP-ManNAcA biosynthesis, UDP-GlcNAc => UDP-ManNAcA (M01014)
